EMBL GEMs Gardnerella vaginalis 409 05: 4 hydroxyphenylacetate catabolism
Organism: Gardnerella vaginalis 409 05
5 reactions and 1 gene.
The model file names no subsystems; reactions are grouped by the subsystem or pathway that their identifiers have in BiGG, VMH, KEGG or MetaCyc, so a group may be only a fragment of its pathway.

- FADH2 + O2 + 4-Hydroxyphenylacetate => FAD + H2O + 3-4-Dihydroxyphenylacetate in the cytosol. 4 hydroxyphenylacetate 3 monooxygenase FADH2 (EC 1.14.14.9), encoded by WP_012914434.1.
- O2 + 3-4-Dihydroxyphenylacetate => H+ + 2-Hydroxy-5-carboxymethylmuconate-Semialdehyde in the cytosol. 3 4 dihydroxyphenylacetate 2 3 dioxygenase (EC 1.13.11.15), no gene assigned.
- H2O + NAD+ + 2-Hydroxy-5-carboxymethylmuconate-Semialdehyde => 2 H+ + NADH + 5-Carboxymethyl-2-hydroxymuconate in the cytosol. 4 carboxy 2 hydroxymuconate 6 semialdehyde dehydrogenase (EC 1.2.1.60), no gene assigned.
- 5-Carboxymethyl-2-hydroxymuconate => 5-Carboxy-2-oxohept-3-enedioate in the cytosol. 5 carboxymethyl 2 hydroxymuconate delta isomerase (EC 5.3.3.10), no gene assigned.
- H+ + 5-Carboxy-2-oxohept-3-enedioate => CO2 + 2-Hydroxyhepta-2-4-dienedioate in the cytosol. 5 carboxy 2 oxohept 3 enedioate decarboxylation, no gene assigned.